One subsystem of Aspergillus_nidulans_FGSC_A4_GCF_000149205.2-O--119.93548155246953 (zoey-rw/soil_microbe_GEMs), a genome-scale metabolic model of Aspergillus nidulans FGSC A4: 13 reactions and 7 genes.
The model file names no subsystems; reactions are grouped by the subsystem or pathway that their identifiers have in BiGG, VMH, KEGG or MetaCyc, so a group may be only a fragment of its pathway.

1. acyl-CoA:sn-glycerol-3-phosphate 2-O-acyltransferase (2.3.1.198)
   acyl-CoA + sn-glycerol 3-phosphate(2-) + 2 H+ => coenzyme A(4-) + a 2-acyl-sn-glycerol 3-phosphate  (cytosol)

2. Acyl-CoA:2-acyl-sn-glycerol-3-phosphate O-acyltransferase (2.3.1.52)
   a 2-acyl-sn-glycerol 3-phosphate + acyl-CoA => coenzyme A(4-) + 2 H+ + phosphatidate  (cytosol)

3. CTP:phosphatidate cytidyltransferase (2.7.7.41)
   CTP(4-) + H+ + phosphatidate => CDP-diacylglycerol(2-) + diphosphate(3-)  (cytosol)
   Genes: XP_662770.1

4. CTP:ethanolamine-phosphate cytidylyltransferase (2.7.7.14)
   CTP(4-) + O-phosphonatoethanaminium(1-) + H+ => CDP-ethanolamine(1-) + diphosphate(3-)  (cytosol)
   Genes: XP_661907.1

5. CDPethanolamine:1.2-diacylglycerol ethanolaminephosphotransferase (2.7.8.1)
   1,2-diacyl-sn-glycerol + CDP-ethanolamine(1-) => CMP(2-) + H+ + phosphatidylethanolamine zwitterion  (cytosol)
   Genes: XP_662382.1

6. S-adenosyl-L-methionine:phosphatidylethanolamine N-methyltransferase (2.1.1.17)
   S-adenosyl-L-methionine zwitterion + phosphatidylethanolamine zwitterion <=> S-adenosyl-L-homocysteine zwitterion + 2 H+ + phosphatidyl-N-methylethanolamine  (cytosol)
   Genes: XP_659758.1

7. S-adenosyl-L-methionine:phosphatidyl-N-methylethanolamine N-methyltransferase (2.1.1.16|2.1.1.71)
   S-adenosyl-L-methionine zwitterion + phosphatidyl-N-methylethanolamine <=> S-adenosyl-L-homocysteine zwitterion + 2 H+ + phosphatidyl-N,N-dimethylethanolamine  (cytosol)
   Genes: XP_658980.1

8. S-adenosyl-L-methionine:phosphatidyl-N-dimethylethanolamine N-methyltransferase (2.1.1.16|2.1.1.71)
   S-adenosyl-L-methionine zwitterion + phosphatidyl-N,N-dimethylethanolamine <=> S-adenosyl-L-homocysteine zwitterion + H+ + 1,2-diacyl-sn-glycero-3-phosphocholine  (cytosol)
   Genes: XP_658980.1

9. L-1-phosphatidylethanolamine:L-serine phosphatidyltransferase (2.7.8.29)
   phosphatidylethanolamine zwitterion + L-serine zwitterion => 3-sn-phosphatidyl-L-serine(1-) + ethanolaminium(1+)  (cytosol)

10. ethanolamine ammonia-lyase (acetaldehyde-forming) (4.3.1.7)
   ethanolaminium(1+) => acetaldehyde + ammonium  (cytosol)

11. CTP:phosphatidate cytidyltransferase (2.7.7.41)
   CTP(4-) + H+ + phosphatidate => CDP-diacylglycerol(2-) + diphosphate(3-)  (mitochondrion)
   Genes: XP_662770.1

12. CDP-diacylglycerol:sn-glycerol-3-phosphate 3-phosphatidyltransferase (2.7.8.5)
   CDP-diacylglycerol(2-) + sn-glycerol 3-phosphate(2-) => CMP(2-) + 1-(3-sn-phosphatidyl)-sn-glycerol 3-phosphate + H+  (mitochondrion)
   Genes: XP_659865.1

13. Phosphatidylglycerophosphate phosphohydrolase (3.1.3.27)
   H2O + 1-(3-sn-phosphatidyl)-sn-glycerol 3-phosphate => phosphatidylglycerol(1-) + phosphate  (mitochondrion)
   Genes: XP_659612.1

Genes: XP_658980.1, XP_659758.1, XP_661907.1, XP_662770.1, XP_662382.1, XP_659865.1, XP_659612.1

Subsystem: Glycerophospholipid metabolism